One subsystem of AGORA2 Bacillus cereus VD154, a genome-scale metabolic model of Bacillus cereus VD154, version 2.01: 20 reactions and 14 genes.

- L-alanine + H+ + Pimeloyl-CoA ⇌ 8-Amino-7-oxononanoate + CO2 + CoA in the cytosol. 8-amino-7-oxononanoate synthase (EC 2.3.1.47), no gene assigned.
- 8-Amino-7-oxononanoate + S-Adenosyl-L-methionine ⇌ S-Adenosyl-4-methylthio-2-oxobutanoate + 7,8-Diaminononanoate in the cytosol. adenosylmethionine-8-amino-7-oxononanoate transaminase (EC 2.6.1.62), encoded by 1053238.3.2318.peg or 1053238.3.3751.peg.
- ATP + CO2 + 7,8-Diaminononanoate → ADP + Dethiobiotin + 3 H+ + phosphate in the cytosol. dethiobiotin synthase (EC 6.3.3.3), encoded by 1053238.3.3750.peg.
- S-Adenosyl-L-methionine + Dethiobiotin + Sulfur → Biotin + 5-Deoxyadenosine + H+ + L-methionine in the cytosol. Biotin synthase (EC 2.8.1.6), encoded by 1053238.3.3746.peg.
- Biotin amide + H2O ⇌ Biotin + Ammonium in the cytosol. Biotin-amide amidohydrolase, encoded by IK5_RS26645 or WP_000436698.1 or WP_001067757.1 or IK5_RS00960.
- ATP + Biotin + H+ → Biotinyl-5-AMP + Diphosphate in the cytosol. Biotin-[Acetyl Coenzyme A-Carboxylase] Ligase (EC 6.2.1.11, 6.3.4.10, 6.3.4.11, 6.3.4.15, 6.3.4.9), encoded by WP_000486742.1.
- Biotinyl-5-AMP + Diphosphate → ATP + Biotin + H+ in the cytosol. biotin-[acetyl-CoA-carboxylase] ligase, irreversible (EC 6.2.1.11, 6.3.4.9, 6.3.4.10, 6.3.4.11, 6.3.4.15), encoded by WP_000486742.1.
- Apocarboxylase (Lys residue) + Biotinyl-5-AMP → AMP + Holocarboxylase (biotin covalent bound to Lys residue of apoC) + H+ in the cytosol. Holocarboxylase Synthestase (Biotin Protein Ligase), encoded by WP_000486742.1.
- Holocarboxylase (biotin covalent bound to Lys residue of apoC) + ATP + Bicarbonate → ADP + Carboxybiotin-carboxyl-carrier protein + H+ + phosphate in the cytosol. biotin-carboxyl-carrier-protein:carbon-dioxide ligase (ADP-forming), encoded by (IK5_RS18940 and IK5_RS18935 and IK5_RS11770 and unknown gene) or WP_000196774.1.
- Biocytin + H2O → Biotin + L-lysine in the cytosol. Biotinidase (Biotin) (EC 3.5.1.12), encoded by IK5_RS00960 or WP_001067757.1 or WP_000436698.1 or IK5_RS26645.
- S-Adenosyl-L-methionine + Malonyl-CoA → S-Adenosyl-L-homocysteine + Malonyl-CoA methyl ester in the cytosol. Malonyl-CoA methyltransferase BioC (EC 2.1.1.197), no gene assigned.
- H+ + Malonyl-[acyl-carrier protein] + Malonyl-CoA methyl ester → 3-ketoglutaryl-ACP methyl ester + CO2 + CoA in the cytosol. Malonyl-CoA condensation catalyzed by FabH, no gene assigned.
- 3-ketoglutaryl-ACP methyl ester + H+ + NADPH → 3-hydroxyglutaryl-ACP methyl ester + NADP+ in the cytosol. 3-ketoacyl-ACP-reductase (FabG), no gene assigned.
- 3-hydroxyglutaryl-ACP methyl ester → Enoylglutaryl-ACP methyl ester + H2O in the cytosol. 3-hydroxyacyl-ACP-dehydratase (FabZ), no gene assigned.
- Enoylglutaryl-ACP methyl ester + H+ + NADPH → Glutaryl-ACP methyl ester + NADP+ in the cytosol. Enoyl-ACP-reductase (FabI), no gene assigned.
- Glutaryl-ACP methyl ester + H+ + Malonyl-[acyl-carrier protein] → 3-ketopimeloyl-ACP methyl ester + acyl carrier protein + CO2 in the cytosol. Glutaryl-ACP condensation catalyzed by FabB or FabF, no gene assigned.
- 3-ketopimeloyl-ACP methyl ester + H+ + NADPH → 3-hydroxypimeloyl-ACP methyl ester + NADP+ in the cytosol. 3-ketoacyl-ACP-reductase (FabG), no gene assigned.
- 3-hydroxypimeloyl-ACP methyl ester → Enoylpimeloyl-ACP methyl ester + H2O in the cytosol. 3-hydroxyacyl-ACP-dehydratase (FabZ), no gene assigned.
- Enoylpimeloyl-ACP methyl ester + H+ + NADPH → NADP+ + Pimeloyl-ACP methyl ester in the cytosol. Enoyl-ACP-reductase (FabI), no gene assigned.
- H2O + Pimeloyl-ACP methyl ester → H+ + methanol + Pimeloyl-ACP in the cytosol. Cleavage of ester from pimeloyl-ACP methyl ester (BioH) (EC 3.1.1.85), encoded by 1053238.3.3748_4.peg.

Subsystem: Biotin metabolism